Nicotinate and nicotinamide metabolism in Shigella flexneri 2a str. 301
Subsystem of 198214.7 (emmamglass/ProbioticsAndWomensHealth), a genome-scale metabolic model of Shigella flexneri 2a str. 301. It holds 19 reactions and 33 genes.
The model file names no subsystems; reactions are grouped by the subsystem or pathway that their identifiers have in BiGG, VMH, KEGG or MetaCyc, so a group may be only a fragment of its pathway.
Identifiers like arx:ARZXY2_4560 are KEGG genes, often of other species, which seem to stand in for this genome's matching genes.

- 2,6-Dihydroxypseudooxynicotine + H2O <=> 4-Methylaminobutyrate + 2,6-Dihydroxypyridine + H+ in the cytosol. 2,6-dihydroxypseudooxynicotinehydrolase (EC 3.7.1.-, 3.7.1.19), encoded by arx:ARZXY2_4560.
- O2 + L-Aspartate => Iminoaspartate + H2O2 in the cytosol. L-Aspartate Oxidase (EC 1.4.3.16), encoded by esl:O3K_06535 or sfn:SFy_3744.
- Glycerone-phosphate + Iminoaspartate => 2 H2O + Phosphate + H+ + Quinolinate in the cytosol. Quinolinate Synthase (EC 2.5.1.72), encoded by saga:M5M_19155 or sfl:SF0554.
- NAD + NADPH <=> NADH + NADP in the cytosol. Nad(P)(+) Transhydrogenase (B-Specific) (EC 1.6.1.1, 1.6.1.2, 1.6.1.3), encoded by eco:b1602 or sfn:SFy_2324 or sfe:SFxv_4407.
- H2O + NAD => AMP + 2 H+ + Nicotinamide ribonucleotide in the cytosol. NAD diphosphatase (EC 3.6.1.22, 3.6.1.9), encoded by sfl:SF2796 or mpa:MAP_3299c or sfl:SF4068.
- Nicotinamide ribonucleotide + H2O <=> N-Ribosylnicotinamide + Phosphate in the cytosol. Nicotinamide ribonucleotide phosphohydrolase (EC 3.1.3.5), encoded by sfl:SF4405 or sfl:SF2767 or bih:BIP78_1623 or sbc:SbBS512_A0223 or eco:b3399 or sfl:SF0425.
- Phosphate + N-Ribosylnicotinamide <=> H+ + Nicotinamide + Ribose 1-phosphate in the cytosol. N-Ribosylnicotinamide:orthophosphate ribosyltransferase (EC 2.4.2.1), encoded by eoj:ECO26_5590.
- Nicotinamide + H2O <=> Niacin + NH3 in the cytosol. Nicotinamidase (EC 3.5.1.19, 3.5.1.4), encoded by sru:SRU_1457 or sfv:SFV_1449.
- Nicotinate ribonucleotide + PPi <=> PRPP + Niacin in the cytosol. Nicotinate Phosphoribosyltransferase (EC 2.4.2.11), encoded by eoi:ECO111_0999 or aaxa:NCTC10138_01451.
- Nicotinate D-ribonucleoside + Phosphate <=> H+ + Niacin + Ribose 1-phosphate in the cytosol. Nicotinate D-ribonucleoside:orthophosphate ribosyltransferase (EC 2.4.2.1), encoded by eoj:ECO26_5590.
- ATP + N-Ribosylnicotinamide <=> ADP + H+ + Nicotinamide ribonucleotide in the cytosol. ATP:N-ribosylnicotinamide 5'-phosphotransferase (EC 2.7.1.22), encoded by ecm:EcSMS35_4939.
- ATP + Nicotinamide ribonucleotide <=> NAD + PPi in the cytosol. Atp:Nicotinamide-Nucleotide Adenylyltransferase, Nucleus (EC 2.7.7.1, 2.7.7.18), encoded by gdj:Gdia_1083 or bgo:BM43_5977 or eco:b0639 or ecm:EcSMS35_4939.
- H2O + Nicotinamide ribonucleotide <=> NH3 + Nicotinate ribonucleotide in the cytosol. Nicotinamide-D-ribonucleotide amidohydrolase (EC 3.5.1.42), encoded by sfl:SF2723 or panp:PSNIH2_18440 or skh:STH12_03958.
- H2O + Nicotinate ribonucleotide => Nicotinate D-ribonucleoside + Phosphate in the cytosol. Nicotinate D-ribonucleotide phosphohydrolase (EC 3.1.3.5), encoded by sfl:SF4405 or sfl:SF2767 or bih:BIP78_1623 or sbc:SbBS512_A0223 or eco:b3399 or sfl:SF0425.
- ATP + Nicotinate ribonucleotide => Deamido-NAD + PPi in the cytosol. Atp:Nicotinamide-Nucleotide Adenylyltransferase, Nucleus (EC 2.7.7.1, 2.7.7.18), encoded by gdj:Gdia_1083 or bgo:BM43_5977 or eco:b0639 or ecm:EcSMS35_4939.
- H2O + Deamido-NAD <=> AMP + 2 H+ + Nicotinate ribonucleotide in the cytosol. Deamino-NAD+ nucleotidohydrolase (EC 3.6.1.22, 3.6.1.9), encoded by sfl:SF2796 or mpa:MAP_3299c or sfl:SF4068.
- ATP + NH3 + Deamido-NAD => NAD + PPi + AMP + 2 H+ in the cytosol. Nad(+) Synthetase (EC 6.3.1.5, 6.3.5.1), encoded by sfl:SF1486.
- H2O + N-Ribosylnicotinamide => H+ + Nicotinamide + beta-D-Ribofuranose in the cytosol. N-ribosylnicotinamide ribohydrolase (EC 3.2.2.-, 3.2.2.1), encoded by maru:FIU81_09755 or ppe:PEPE_0161.
- ATP + NAD <=> NADP + ADP + H+ in the cytosol. Rxnbwi-19.X (EC 2.7.1.23), encoded by ecoo:ECRM13514_3441.

Genes: arx:ARZXY2_4560, sru:SRU_1457, sfv:SFV_1449, esl:O3K_06535, sfn:SFy_3744, eoi:ECO111_0999, aaxa:NCTC10138_01451, sfl:SF4405, sfl:SF2767, bih:BIP78_1623, sbc:SbBS512_A0223, eco:b3399, sfl:SF0425, eoj:ECO26_5590, gdj:Gdia_1083, bgo:BM43_5977, eco:b0639, ecm:EcSMS35_4939, eco:b1602, sfn:SFy_2324, sfe:SFxv_4407, sfl:SF2796, mpa:MAP_3299c, sfl:SF4068, sfl:SF2723, panp:PSNIH2_18440, skh:STH12_03958, sfl:SF1486, saga:M5M_19155, sfl:SF0554, maru:FIU81_09755, ppe:PEPE_0161, ecoo:ECRM13514_3441